AGORA2 Salmonella enterica subsp enterica serovar Agona str 67 H 09: Glycerophospholipid metabolism (part 1 of 2)
Organism: Salmonella enterica subsp enterica serovar Agona str 67 H 09
206 reactions and 68 genes.

reaction | equation | compartment | EC | gene rule | PMID
2-Acyl-1-(1-alkenyl)-sn-glycero-3-phosphate hydrolase | 2-Acyl-1-(1-Alkenyl)-Sn-Glycero-3-Phosphate + H2O ⇌ 1-Alkenyl-2-acylglycerol + 2 H+ + phosphate | cytosol | - | WP_000830109.1 | -
CDPcholine:1-alkenyl-2-acylglycerol cholinephosphotransferase | 1-Alkenyl-2-acylglycerol + CDPcholine ⇌ Choline plasmalogen + CMP + H+ | cytosol | - | WP_000040012.1 | -
1-Alkyl-2-acylglycerol: choline phosphotransferase | 1-alkyl 2-acylglycerol + CDPcholine ⇌ 1-alkyl 2-acylglycerol 3-phosphocholine + CMP + H2O + H+ | cytosol | - | WP_000052221.1 | -
Acetyl-CoA:1-alkyl-sn-glycero-3-phosphate 2-O-acetyltransferase | 1-alkyl-sn-glycerol 3-phosphate(1-) + Acetyl-CoA + H+ ⇌ 2-Acetyl-1-alkyl-sn-glycero-3-phosphate + CoA | cytosol | - | WP_001263885.1 or SA67_RS21800 | -
14-methyl-hexa-decanoyl-ACP[acyl-carrier-protein] transferase | 14-methyl-hexa-decanoyl-ACP + CoA ⇌ acyl carrier protein + fa12coa,Anteiso-C17:0 CoA Anteisoheptadecanoyl-CoA | cytosol | 2.3.1.180 | SA67_RS22335 | -
2-methylbutanoyl-CoA[acyl-carrier-protein] transferase | 2-methylbutanoyl-CoA(4-) + acyl carrier protein ⇌ 2-methylbutanoyl-ACP,2-methylbutyryl-ACP + CoA | cytosol | 2.3.1.180 | SA67_RS22335 | -
12-methyl-tetra-decanoyl-ACP[acyl-carrier-protein] transferase | 12-methyl-tetra-decanoyl-ACP + CoA ⇌ acyl carrier protein + fa4coa,Anteiso-C15:0 CoA Anteisopentadecanoyl-CoA | cytosol | 2.3.1.180 | SA67_RS22335 | -
2-methylpropionyl-CoA[acyl-carrier-protein] transferase | acyl carrier protein + isobutyryl-CoA(4-) ⇌ 2-methylpropionyl-ACP,isobutyryl-ACP + CoA | cytosol | 2.3.1.180 | SA67_RS22335 | -
14-methyl-pentadecanoyl-ACP[acyl-carrier-protein] transferase | 14-methyl-pentadecanoyl-ACP + CoA ⇌ acyl carrier protein + fa6coa,Iso-C16:0 CoA Isohexadecanoyl-CoA | cytosol | 2.3.1.180 | SA67_RS22335 | -
15-methyl-hexa-decanoyl-ACP[acyl-carrier-protein] transferase | 15-methyl-hexa-decanoyl-ACP + CoA ⇌ acyl carrier protein + fa11coa, Iso-C17:0 CoA Isoheptadecanoyl-CoA | cytosol | 2.3.1.180 | SA67_RS22335 | -
13-methyl-tetra-decanoyl-ACP[acyl-carrier-protein] transferase | 13-methyl-tetra-decanoyl-ACP + CoA ⇌ acyl carrier protein + fa3coa,Iso-C15:0 CoA Isopentadecanoyl-CoA | cytosol | 2.3.1.180 | SA67_RS22335 | -
12-methyl-tridecanoyl-ACP[acyl-carrier-protein] transferase | 12-methyl-tridecanoyl-ACP + CoA ⇌ acyl carrier protein + fa1coa,Iso-C14:0 CoA Isotetradecanoyl-CoA | cytosol | 2.3.1.180 | SA67_RS22335 | -
3-methylbutanoyl-CoA[acyl-carrier-protein] transferase | acyl carrier protein + Isovaleryl-CoA ⇌ 3-methylbutanoyl-ACP,isovaleryl-ACP + CoA | cytosol | 2.3.1.180 | SA67_RS22335 | -
hexadecanoyl-ACP[acyl-carrier-protein] transferase | CoA + Palmitoyl-ACP (n-C16:0ACP) ⇌ acyl carrier protein + Palmitoyl-CoA (n-C16:0CoA) | cytosol | 2.3.1.180 | SA67_RS22335 | -
stearyl-ACP[acyl-carrier-protein] transferase | CoA + Octadecanoyl-ACP (n-C18:0ACP) ⇌ acyl carrier protein + Stearoyl-CoA (n-C18:0CoA) | cytosol | 2.3.1.180 | SA67_RS22335 | -
tetradecanoyl-ACP[acyl-carrier-protein] transferase | CoA + Myristoyl-ACP (n-C14:0ACP) ⇌ acyl carrier protein + Tetradecanoyl-CoA (n-C14:0CoA) | cytosol | 2.3.1.180 | SA67_RS22335 | -
myristoyl-1-acylglycerol-3-phosphate O-acyltransferase | 1-tetradecanoyl-sn-glycerol 3-phosphate + Tetradecanoyl-CoA (n-C14:0CoA) → CoA + 1,2-ditetradecanoyl-sn-glycerol 3-phosphate | cytosol | 2.3.1.51 | WP_000965730.1 or SA67_RS11935 | -
CDP-diacylglycerol synthetase (n-C14:0) | CTP + H+ + 1,2-ditetradecanoyl-sn-glycerol 3-phosphate → CDP-1,2-ditetradecanoylglycerol + Diphosphate | cytosol | 2.7.7.41 | WP_000922422.1 or SA67_RS27555 | -
CDP-Diacylglycerol pyrophostatase (n-C14:0) | CDP-1,2-ditetradecanoylglycerol + H2O → CMP + 2 H+ + 1,2-ditetradecanoyl-sn-glycerol 3-phosphate | cytosol | 3.6.1.26 | WP_000750756.1 or SA67_RS24380 | -
Phosphatidylglycerol synthase (n-C14:0) | CDP-1,2-ditetradecanoylglycerol + Glycerol 3-phosphate → CMP + H+ + Phosphatidylglycerophosphate (ditetradecanoyl, n-C14:0) | cytosol | 2.7.8.5 | WP_001160192.1 or SA67_RS19840 | -
phosphatidylglycerol phosphate phosphatase (n-C14:0) | H2O + Phosphatidylglycerophosphate (ditetradecanoyl, n-C14:0) → Phosphatidylglycerol (ditetradecanoyl, n-C14:0) + phosphate | cytosol | 3.1.3.27 | (SA67_RS09010 or WP_000154063.1) or (WP_000948651.1 or SA67_RS18770) | -
myristoyl-cardiolipin synthase | 2 Phosphatidylglycerol (ditetradecanoyl, n-C14:0) ⇌ cardiolipin (tetratetradecanoyl, n-C14:0) + Glycerol | cytosol | 2.7.8.- | SA67_RS27145 or SA67_RS18915 | -
palmitoyl-cardiolipin synthase | 2 Phosphatidylglycerol (dihexadecanoyl, n-C16:0) ⇌ cardiolipin (tetrahexadecanoyl, n-C16:0) + Glycerol | cytosol | 2.7.8.- | SA67_RS27145 or SA67_RS18915 | -
stearoyl-cardiolipin synthase | 2 Phosphatidylglycerol (dioctadecanoyl, n-C18:0) ⇌ cardiolipin (tetraoctadecanoyl, n-C18:0) + Glycerol | cytosol | 2.7.8.- | SA67_RS18915 or SA67_RS27145 | -
anteisopentadecanoyl-cardiolipin synthase | 2 Phosphatidylglycerol (12-methyl-tetradecanoyl, anteiso-C15) ⇌ cardiolipin (12-methyl-tetradecanoyl, anteiso-C15) + Glycerol | cytosol | 2.7.8.- | SA67_RS27145 or SA67_RS18915 | -
anteisoheptadecanoyl-cardiolipin synthase | 2 Phosphatidylglycerol (14-methyl-hexadecanoyl, anteiso-C17) ⇌ cardiolipin (14-methyl-hexadecanoyl, anteiso-C17) + Glycerol | cytosol | 2.7.8.- | SA67_RS18915 or SA67_RS27145 | -
isotetradecanoyl-cardiolipin synthase | 2 Phosphatidylglycerol (12-methyltridecanoyl, iso-C14) ⇌ cardiolipin (12-methyl-tridecanoyl, iso-C14) + Glycerol | cytosol | 2.7.8.- | SA67_RS18915 or SA67_RS27145 | -
isopentadecanoyl-cardiolipin synthase | 2 Phosphatidylglycerol (13-methyltetradecanoyl, iso-C15) ⇌ cardiolipin (13-methyl-tetradecanoyl, iso-C15) + Glycerol | cytosol | 2.7.8.- | SA67_RS27145 or SA67_RS18915 | -
isohexadecanoyl-cardiolipin synthase | 2 Phosphatidylglycerol (14-methylpentadecanoyl, iso-C16) ⇌ cardiolipin (14-methyl-pentadecanoyl, iso-C16) + Glycerol | cytosol | 2.7.8.- | SA67_RS18915 or SA67_RS27145 | -
isoheptadecanoyl-cardiolipin synthase | 2 Phosphatidylglycerol (15-methyl-hexadecanoyl, iso-C17) ⇌ cardiolipin (15-methyl-hexadecanoyl, iso-C17) + Glycerol | cytosol | 2.7.8.- | SA67_RS18915 or SA67_RS27145 | -
Glycerol dehydrogenase | Glycerol + NAD+ → glycerone + H+ + NADH | cytosol | 1.1.1.6 | (SA67_RS14740 or WP_000374043.1 or SA67_RS09850 or WP_000258843.1 or SA67_RS24720) or (WP_000258843.1 or SA67_RS24720 or SA67_RS14740 or WP_000374043.1 or SA67_RS09850) | -
Glycerol Kinase | ATP + Glycerol → ADP + Glycerol 3-phosphate + H+ | cytosol | 2.7.1.30 | SA67_RS24835 or WP_000136808.1 | -
glycerol-3-phosphate acyltransferase (C12:0) | Dodecanoyl-ACP (n-C12:0ACP) + Glycerol 3-phosphate → 1-acyl-sn-glycerol 3-phosphate(2-) + acyl carrier protein | cytosol | 2.3.1.15 | (SA67_RS20255 or WP_001272784.1) or (SA67_RS22345 and SA67_RS26825) | -
1-tetradecanoyl-sn-glycerol 3-phosphate O-acyltransferase (n-C12:0) | 1-acyl-sn-glycerol 3-phosphate(2-) + Dodecanoyl-ACP (n-C12:0ACP) → acyl carrier protein + 1,2-didodecanoyl-sn-glycerol 3-phosphate | cytosol | 2.3.1.51 | SA67_RS11935 or WP_000965730.1 | -
CDP-diacylglycerol synthetase (n-C12:0) | CTP + H+ + 1,2-didodecanoyl-sn-glycerol 3-phosphate → CDP-1,2-didodecanoylglycerol + Diphosphate | cytosol | 2.7.7.41 | SA67_RS27555 or WP_000922422.1 | -
CDP-Diacylglycerol pyrophostatase (n-C12:0) | CDP-1,2-didodecanoylglycerol + H2O → CMP + 2 H+ + 1,2-didodecanoyl-sn-glycerol 3-phosphate | cytosol | 3.6.1.26 | SA67_RS24380 or WP_000750756.1 | -
Phosphatidylglycerol synthase (n-C12:0) | CDP-1,2-didodecanoylglycerol + Glycerol 3-phosphate → CMP + H+ + Phosphatidylglycerophosphate (didodecanoyl, n-C12:0) | cytosol | 2.7.8.5 | WP_001160192.1 or SA67_RS19840 | -
phosphatidylglycerol phosphate phosphatase (n-C14:0) | H2O + Phosphatidylglycerophosphate (didodecanoyl, n-C12:0) → Phosphatidylglycerol (didodecanoyl, n-C12:0) + phosphate | cytosol | 3.1.3.27 | (WP_000154063.1 or SA67_RS09010) or (WP_000948651.1 or SA67_RS18770) | -
Phosphatidylserine syntase (n-C12:0) | CDP-1,2-didodecanoylglycerol + L-serine → CMP + H+ + phosphatidylserine (didodecanoyl, n-C12:0) | cytosol | 2.7.8.8 | SA67_RS16510 | -
Phosphatidylserine decarboxylase (n-C12:0) | H+ + phosphatidylserine (didodecanoyl, n-C12:0) → CO2 + phosphatidylethanolamine (didodecanoyl, n-C12:0) | cytosol | 4.1.1.65 | SA67_RS24600 | -
Lysophospholipase L1 (2-acylglycerophosphotidate, n-C12:0) | 1-acyl-sn-glycerol 3-phosphate(2-) + H2O → laurate + Glycerol 3-phosphate + H+ | cytosol | 3.1.1.5 | SA67_RS25135 or WP_000487685.1 | -
glycerol-3-phosphate acyltransferase (C14:0) | Glycerol 3-phosphate + Myristoyl-ACP (n-C14:0ACP) → 1-tetradecanoyl-sn-glycerol 3-phosphate + acyl carrier protein | cytosol | 2.3.1.15 | (SA67_RS20255 or WP_001272784.1) or (SA67_RS22345 and SA67_RS26825) | -
1-tetradecanoyl-sn-glycerol 3-phosphate O-acyltransferase (n-C14:0) | 1-tetradecanoyl-sn-glycerol 3-phosphate + Myristoyl-ACP (n-C14:0ACP) → acyl carrier protein + 1,2-ditetradecanoyl-sn-glycerol 3-phosphate | cytosol | 2.3.1.51 | WP_000965730.1 or SA67_RS11935 | -
Lysophospholipase L1 (2-acylglycerophosphotidate, n-C14:0) | 1-tetradecanoyl-sn-glycerol 3-phosphate + H2O → Glycerol 3-phosphate + H+ + tetradecanoate (n-C14:0) | cytosol | 3.1.1.5 | WP_000487685.1 or SA67_RS25135 | -
glycerol-3-phosphate acyltransferase (C14:1) | Glycerol 3-phosphate + cis-tetradec-7-enoyl-[acyl-carrier protein] (n-C14:1) → 1-tetradec-7-enoyl-sn-glycerol 3-phosphate + acyl carrier protein | cytosol | 2.3.1.15 | (WP_001272784.1 or SA67_RS20255) or (SA67_RS22345 and SA67_RS26825) | -
1-tetradec-7-enoyl-sn-glycerol 3-phosphate O-acyltransferase (n-C14:1) | 1-tetradec-7-enoyl-sn-glycerol 3-phosphate + cis-tetradec-7-enoyl-[acyl-carrier protein] (n-C14:1) → acyl carrier protein + 1,2-ditetradec-7-enoyl-sn-glycerol 3-phosphate | cytosol | 2.3.1.51 | SA67_RS11935 or WP_000965730.1 | -
CDP-diacylglycerol synthetase (n-C14:1) | CTP + H+ + 1,2-ditetradec-7-enoyl-sn-glycerol 3-phosphate → CDP-1,2-ditetradec-7-enoylglycerol + Diphosphate | cytosol | 2.7.7.41 | WP_000922422.1 or SA67_RS27555 | -
CDP-Diacylglycerol pyrophostatase (n-C14:1) | CDP-1,2-ditetradec-7-enoylglycerol + H2O → CMP + 2 H+ + 1,2-ditetradec-7-enoyl-sn-glycerol 3-phosphate | cytosol | 3.6.1.26 | WP_000750756.1 or SA67_RS24380 | -
Phosphatidylglycerol synthase (n-C14:1) | CDP-1,2-ditetradec-7-enoylglycerol + Glycerol 3-phosphate → CMP + H+ + Phosphatidylglycerophosphate (ditetradec-7-enoyl, n-C14:1) | cytosol | 2.7.8.5 | WP_001160192.1 or SA67_RS19840 | -
phosphatidylglycerol phosphate phosphatase (n-C14:1) | H2O + Phosphatidylglycerophosphate (ditetradec-7-enoyl, n-C14:1) → Phosphatidylglycerol (ditetradec-7-enoyl, n-C14:1) + phosphate | cytosol | 3.1.3.27 | (WP_000154063.1 or SA67_RS09010) or (WP_000948651.1 or SA67_RS18770) | -
Phosphatidylserine syntase (n-C14:1) | CDP-1,2-ditetradec-7-enoylglycerol + L-serine → CMP + H+ + phosphatidylserine (ditetradec-7-enoyl, n-C14:1) | cytosol | 2.7.8.8 | SA67_RS16510 | -
Phosphatidylserine decarboxylase (n-C14:1) | H+ + phosphatidylserine (ditetradec-7-enoyl, n-C14:1) → CO2 + phosphatidylethanolamine (ditetradec-7-enoyl, n-C14:1) | cytosol | 4.1.1.65 | SA67_RS24600 | -
Lysophospholipase L1 (2-acylglycerophosphotidate, n-C14:1) | 1-tetradec-7-enoyl-sn-glycerol 3-phosphate + H2O → Glycerol 3-phosphate + H+ + tetradecenoate (n-C14:1) | cytosol | 3.1.1.5 | WP_000487685.1 or SA67_RS25135 | -
glycerol-3-phosphate acyltransferase (C16:0) | Glycerol 3-phosphate + Palmitoyl-ACP (n-C16:0ACP) → 1-hexadecanoyl-sn-glycerol 3-phosphate + acyl carrier protein | cytosol | 2.3.1.15 | (SA67_RS20255 or WP_001272784.1) or (SA67_RS26825 and SA67_RS22345) | -
palmitoyl-1-acylglycerol-3-phosphate O-acyltransferase | 1-hexadecanoyl-sn-glycerol 3-phosphate + Palmitoyl-CoA (n-C16:0CoA) → CoA + 1,2-dihexadecanoyl-sn-glycerol 3-phosphate | cytosol | 2.3.1.51 | WP_000965730.1 or SA67_RS11935 | -
CDP-diacylglycerol synthetase (n-C16:0) | CTP + H+ + 1,2-dihexadecanoyl-sn-glycerol 3-phosphate → CDP-1,2-dihexadecanoylglycerol + Diphosphate | cytosol | 2.7.7.41 | WP_000922422.1 or SA67_RS27555 | -
CDP-Diacylglycerol pyrophostatase (n-C16:0) | CDP-1,2-dihexadecanoylglycerol + H2O → CMP + 2 H+ + 1,2-dihexadecanoyl-sn-glycerol 3-phosphate | cytosol | 3.6.1.26 | WP_000750756.1 or SA67_RS24380 | -
Phosphatidylglycerol synthase (n-C16:0) | CDP-1,2-dihexadecanoylglycerol + Glycerol 3-phosphate → CMP + H+ + Phosphatidylglycerophosphate (dihexadecanoyl, n-C16:0) | cytosol | 2.7.8.5 | WP_001160192.1 or SA67_RS19840 | -
phosphatidylglycerol phosphate phosphatase (n-C16:0) | H2O + Phosphatidylglycerophosphate (dihexadecanoyl, n-C16:0) → Phosphatidylglycerol (dihexadecanoyl, n-C16:0) + phosphate | cytosol | 3.1.3.27 | (SA67_RS09010 or WP_000154063.1) or (SA67_RS18770 or WP_000948651.1) | -
Phosphatidylserine syntase (n-C16:0) | CDP-1,2-dihexadecanoylglycerol + L-serine → CMP + H+ + phosphatidylserine (dihexadecanoyl, n-C16:0) | cytosol | 2.7.8.8 | SA67_RS16510 | -
Phosphatidylserine decarboxylase (n-C16:0) | H+ + phosphatidylserine (dihexadecanoyl, n-C16:0) → CO2 + phosphatidylethanolamine (dihexadecanoyl, n-C16:0) | cytosol | 4.1.1.65 | SA67_RS24600 | -
1-hexadecanoyl-sn-glycerol 3-phosphate O-acyltransferase (n-C16:0) | 1-hexadecanoyl-sn-glycerol 3-phosphate + Palmitoyl-ACP (n-C16:0ACP) → acyl carrier protein + 1,2-dihexadecanoyl-sn-glycerol 3-phosphate | cytosol | 2.3.1.51 | SA67_RS11935 or WP_000965730.1 | -
Lysophospholipase L1 (2-acylglycerophosphotidate, n-C16:0) | 1-hexadecanoyl-sn-glycerol 3-phosphate + H2O → Glycerol 3-phosphate + H+ + Hexadecanoate (n-C16:0) | cytosol | 3.1.1.5 | WP_000487685.1 or SA67_RS25135 | -
glycerol-3-phosphate acyltransferase (C16:1) | Glycerol 3-phosphate + cis-hexadec-9-enoyl-[acyl-carrier protein] (n-C16:1) → 1-hexadec-9-enoyl-sn-glycerol 3-phosphate + acyl carrier protein | cytosol | 2.3.1.15 | (WP_001272784.1 or SA67_RS20255) or (SA67_RS22345 and SA67_RS26825) | -
1-hexadec-7-enoyl-sn-glycerol 3-phosphate O-acyltransferase (n-C16:1) | 1-hexadec-9-enoyl-sn-glycerol 3-phosphate + cis-hexadec-9-enoyl-[acyl-carrier protein] (n-C16:1) → acyl carrier protein + 1,2-dihexadec-9-enoyl-sn-glycerol 3-phosphate | cytosol | 2.3.1.51 | WP_000965730.1 or SA67_RS11935 | -
CDP-diacylglycerol synthetase (n-C16:1) | CTP + H+ + 1,2-dihexadec-9-enoyl-sn-glycerol 3-phosphate → CDP-1,2-dihexadec-9-enoylglycerol + Diphosphate | cytosol | 2.7.7.41 | WP_000922422.1 or SA67_RS27555 | -
CDP-Diacylglycerol pyrophostatase (n-C16:1) | CDP-1,2-dihexadec-9-enoylglycerol + H2O → CMP + 2 H+ + 1,2-dihexadec-9-enoyl-sn-glycerol 3-phosphate | cytosol | 3.6.1.26 | SA67_RS24380 or WP_000750756.1 | -
Phosphatidylglycerol synthase (n-C16:1) | CDP-1,2-dihexadec-9-enoylglycerol + Glycerol 3-phosphate → CMP + H+ + Phosphatidylglycerophosphate (dihexadec-9-enoyl, n-C16:1) | cytosol | 2.7.8.5 | SA67_RS19840 or WP_001160192.1 | -
phosphatidylglycerol phosphate phosphatase (n-C16:1) | H2O + Phosphatidylglycerophosphate (dihexadec-9-enoyl, n-C16:1) → Phosphatidylglycerol (dihexadec-9-enoyl, n-C16:1) + phosphate | cytosol | 3.1.3.27 | (WP_000154063.1 or SA67_RS09010) or (SA67_RS18770 or WP_000948651.1) | -
Phosphatidylserine syntase (n-C16:1) | CDP-1,2-dihexadec-9-enoylglycerol + L-serine → CMP + H+ + phosphatidylserine (dihexadec-9-enoyl, n-C16:1) | cytosol | 2.7.8.8 | SA67_RS16510 | -
Phosphatidylserine decarboxylase (n-C16:1) | H+ + phosphatidylserine (dihexadec-9-enoyl, n-C16:1) → CO2 + phosphatidylethanolamine (dihexadec-9enoyl, n-C16:1) | cytosol | 4.1.1.65 | SA67_RS24600 | -
Lysophospholipase L1 (2-acylglycerophosphotidate, n-C16:1) | 1-hexadec-9-enoyl-sn-glycerol 3-phosphate + H2O → Glycerol 3-phosphate + H+ + Hexadecenoate (n-C16:1) | cytosol | 3.1.1.5 | SA67_RS25135 or WP_000487685.1 | -
glycerol-3-phosphate acyltransferase (C18:0) | Glycerol 3-phosphate + Octadecanoyl-ACP (n-C18:0ACP) → 1-octadecanoyl-sn-glycerol 3-phosphate + acyl carrier protein | cytosol | 2.3.1.15 | (WP_001272784.1 or SA67_RS20255) or (SA67_RS26825 and SA67_RS22345) | -
stearoyl-1-acylglycerol-3-phosphate O-acyltransferase | 1-octadecanoyl-sn-glycerol 3-phosphate + Stearoyl-CoA (n-C18:0CoA) → CoA + 1,2-dioctadecanoyl-sn-glycerol 3-phosphate | cytosol | 2.3.1.51 | WP_000965730.1 or SA67_RS11935 | -
CDP-diacylglycerol synthetase (n-C18:0) | CTP + H+ + 1,2-dioctadecanoyl-sn-glycerol 3-phosphate → CDP-1,2-dioctadecanoylglycerol + Diphosphate | cytosol | 2.7.7.41 | WP_000922422.1 or SA67_RS27555 | -
CDP-Diacylglycerol pyrophostatase (n-C18:0) | CDP-1,2-dioctadecanoylglycerol + H2O → CMP + 2 H+ + 1,2-dioctadecanoyl-sn-glycerol 3-phosphate | cytosol | 3.6.1.26 | SA67_RS24380 or WP_000750756.1 | -
Phosphatidylglycerol synthase (n-C18:0) | CDP-1,2-dioctadecanoylglycerol + Glycerol 3-phosphate → CMP + H+ + Phosphatidylglycerophosphate (dioctadecanoyl, n-C18:0) | cytosol | 2.7.8.5 | WP_001160192.1 or SA67_RS19840 | -
phosphatidylglycerol phosphate phosphatase (n-C18:0) | H2O + Phosphatidylglycerophosphate (dioctadecanoyl, n-C18:0) → Phosphatidylglycerol (dioctadecanoyl, n-C18:0) + phosphate | cytosol | 3.1.3.27 | (SA67_RS09010 or WP_000154063.1) or (WP_000948651.1 or SA67_RS18770) | -
Phosphatidylserine syntase (n-C18:0) | CDP-1,2-dioctadecanoylglycerol + L-serine → CMP + H+ + phosphatidylserine (dioctadecanoyl, n-C18:0) | cytosol | 2.7.8.8 | SA67_RS16510 | -
Phosphatidylserine decarboxylase (n-C18:0) | H+ + phosphatidylserine (dioctadecanoyl, n-C18:0) → CO2 + phosphatidylethanolamine (dioctadecanoyl, n-C18:0) | cytosol | 4.1.1.65 | SA67_RS24600 | -
1-octadecanoyl-sn-glycerol 3-phosphate O-acyltransferase (n-C18:0) | 1-octadecanoyl-sn-glycerol 3-phosphate + Octadecanoyl-ACP (n-C18:0ACP) → acyl carrier protein + 1,2-dioctadecanoyl-sn-glycerol 3-phosphate | cytosol | 2.3.1.51 | WP_000965730.1 or SA67_RS11935 | -
Lysophospholipase L1 (2-acylglycerophosphotidate, n-C18:0) | 1-octadecanoyl-sn-glycerol 3-phosphate + H2O → Glycerol 3-phosphate + H+ + octadecanoate (n-C18:0) | cytosol | 3.1.1.5 | SA67_RS25135 or WP_000487685.1 | -
glycerol-3-phosphate acyltransferase (C18:1) | Glycerol 3-phosphate + cis-octadec-11-enoyl-[acyl-carrier protein] (n-C18:1) → 1-octadec-11-enoyl-sn-glycerol 3-phosphate + acyl carrier protein | cytosol | 2.3.1.15 | (WP_001272784.1 or SA67_RS20255) or (SA67_RS22345 and SA67_RS26825) | -
1-octadec-7-enoyl-sn-glycerol 3-phosphate O-acyltransferase (n-C18:1) | 1-octadec-11-enoyl-sn-glycerol 3-phosphate + cis-octadec-11-enoyl-[acyl-carrier protein] (n-C18:1) → acyl carrier protein + 1,2-dioctadec-11-enoyl-sn-glycerol 3-phosphate | cytosol | 2.3.1.51 | SA67_RS11935 or WP_000965730.1 | -
CDP-diacylglycerol synthetase (n-C18:1) | CTP + H+ + 1,2-dioctadec-11-enoyl-sn-glycerol 3-phosphate → CDP-1,2-dioctadec-11-enoylglycerol + Diphosphate | cytosol | 2.7.7.41 | SA67_RS27555 or WP_000922422.1 | -
CDP-Diacylglycerol pyrophostatase (n-C18:1) | CDP-1,2-dioctadec-11-enoylglycerol + H2O → CMP + 2 H+ + 1,2-dioctadec-11-enoyl-sn-glycerol 3-phosphate | cytosol | 3.6.1.26 | SA67_RS24380 or WP_000750756.1 | -
Phosphatidylglycerol synthase (n-C18:1) | CDP-1,2-dioctadec-11-enoylglycerol + Glycerol 3-phosphate → CMP + H+ + Phosphatidylglycerophosphate (dioctadec-11-enoyl, n-C18:1) | cytosol | 2.7.8.5 | SA67_RS19840 or WP_001160192.1 | -
phosphatidylglycerol phosphate phosphatase (n-C18:1) | H2O + Phosphatidylglycerophosphate (dioctadec-11-enoyl, n-C18:1) → Phosphatidylglycerol (dioctadec-11-enoyl, n-C18:1) + phosphate | cytosol | 3.1.3.27 | (SA67_RS09010 or WP_000154063.1) or (WP_000948651.1 or SA67_RS18770) | -
Phosphatidylserine syntase (n-C18:1) | CDP-1,2-dioctadec-11-enoylglycerol + L-serine → CMP + H+ + phosphatidylserine (dioctadec-11-enoyl, n-C18:1) | cytosol | 2.7.8.8 | SA67_RS16510 | -
Phosphatidylserine decarboxylase (n-C18:1) | H+ + phosphatidylserine (dioctadec-11-enoyl, n-C18:1) → CO2 + phosphatidylethanolamine (dioctadec-11-enoyl, n-C18:1) | cytosol | 4.1.1.65 | SA67_RS24600 | -
Lysophospholipase L1 (2-acylglycerophosphotidate, n-C18:1) | 1-octadec-11-enoyl-sn-glycerol 3-phosphate + H2O → Glycerol 3-phosphate + H+ + octadecenoate (n-C18:1) | cytosol | 3.1.1.5 | SA67_RS25135 or WP_000487685.1 | -
anteisopentadecanoyl-glycerol-3-phosphate O-acyltransferase | fa4coa,Anteiso-C15:0 CoA Anteisopentadecanoyl-CoA + Glycerol 3-phosphate + H+ → 1-anteisopentadecanoyl-sn-glycerol 3-phosphate (12-methyl-tetradecanoyl, anteiso-C15) + CoA | cytosol | 2.3.1.15 | (SA67_RS20255 or WP_001272784.1) or (SA67_RS26825 and SA67_RS22345) | -
anteisopentadecanoyl-1-acylglycerol-3-phosphate O-acyltransferase | 1-anteisopentadecanoyl-sn-glycerol 3-phosphate (12-methyl-tetradecanoyl, anteiso-C15) + fa4coa,Anteiso-C15:0 CoA Anteisopentadecanoyl-CoA → CoA + H+ + 1,2-dianteisopentadecanoyl-sn-glycerol 3-phosphate (12-methyl-tetradecanoyl, anteiso-C15) | cytosol | 2.3.1.51 | WP_000965730.1 or SA67_RS11935 | -
anteisopentadecanoyl-phosphatidate cytidylyltransferase | CTP + H+ + 1,2-dianteisopentadecanoyl-sn-glycerol 3-phosphate (12-methyl-tetradecanoyl, anteiso-C15) → CDP-1,2-dianteisopentadecanoylglycerol (12-methyl-tetradecanoyl, anteiso-C15) + Diphosphate | cytosol | 2.7.7.41 | SA67_RS27555 or WP_000922422.1 | -
anteisopentadecanoyl-CDPdiacylglycerolsn-glycerol-3-phosphate 3-phosphatidyltransferase | CDP-1,2-dianteisopentadecanoylglycerol (12-methyl-tetradecanoyl, anteiso-C15) + Glycerol 3-phosphate → CMP + H+ + Phosphatidylglycerophosphate (12-methyl-tetradecanoyl, anteiso-C15) | cytosol | 2.7.8.5 | SA67_RS19840 or WP_001160192.1 | -
anteisopentadecanoyl-Phosphatidylglycerophosphate phosphohydrolase | H2O + Phosphatidylglycerophosphate (12-methyl-tetradecanoyl, anteiso-C15) → Phosphatidylglycerol (12-methyl-tetradecanoyl, anteiso-C15) + phosphate | cytosol | 3.1.3.27 | (WP_000154063.1 or SA67_RS09010) or (SA67_RS18770 or WP_000948651.1) | -
anteisopentadecanoyl-CDPdiacylglycerol-serine O-phosphatidyltransferase | CDP-1,2-dianteisopentadecanoylglycerol (12-methyl-tetradecanoyl, anteiso-C15) + L-serine → CMP + H+ + Phosphatidylserine (12-methyl-tetradecanoyl, anteiso-C15) | cytosol | 2.7.8.8 | SA67_RS16510 | -
anteisopentadecanoyl-phosphatidylserine decarboxylase | H+ + Phosphatidylserine (12-methyl-tetradecanoyl, anteiso-C15) → CO2 + Phosphatidylethanolamine (12-methyl-tetradecanoyl, anteiso-C15) | cytosol | 4.1.1.65 | SA67_RS24600 | -
anteisoheptadecanoyl-glycerol-3-phosphate O-acyltransferase | fa12coa,Anteiso-C17:0 CoA Anteisoheptadecanoyl-CoA + Glycerol 3-phosphate → 1-anteisoheptadecanoyl-sn-glycerol 3-phosphate (14-methyl-hexadecanoyl, anteiso-C17) + CoA | cytosol | 2.3.1.15 | (WP_001272784.1 or SA67_RS20255) or (SA67_RS22345 and SA67_RS26825) | -
anteisoheptadecanoyl-1-acylglycerol-3-phosphate O-acyltransferase | 1-anteisoheptadecanoyl-sn-glycerol 3-phosphate (14-methyl-hexadecanoyl, anteiso-C17) + fa12coa,Anteiso-C17:0 CoA Anteisoheptadecanoyl-CoA → CoA + 1,2-dianteisoheptadecanoyl-sn-glycerol 3-phosphate (14-methyl-hexadecanoyl, anteiso-C17) | cytosol | 2.3.1.51 | SA67_RS11935 or WP_000965730.1 | -
anteisoheptadecanoyl-phosphatidate cytidylyltransferase | CTP + H+ + 1,2-dianteisoheptadecanoyl-sn-glycerol 3-phosphate (14-methyl-hexadecanoyl, anteiso-C17) → CDP-1,2-dianteisoheptadecanoylglycerol (14-methyl-hexadecanoyl, anteiso-C17) + Diphosphate | cytosol | 2.7.7.41 | SA67_RS27555 or WP_000922422.1 | -
anteisoheptadecanoyl-CDPdiacylglycerolsn-glycerol-3-phosphate 3-phosphatidyltransferase | CDP-1,2-dianteisoheptadecanoylglycerol (14-methyl-hexadecanoyl, anteiso-C17) + Glycerol 3-phosphate → CMP + H+ + Phosphatidylglycerophosphate (14-methyl-hexadecanoyl, anteiso-C17) | cytosol | 2.7.8.5 | SA67_RS19840 or WP_001160192.1 | -
anteisoheptadecanoyl-Phosphatidylglycerophosphate phosphohydrolase | H2O + Phosphatidylglycerophosphate (14-methyl-hexadecanoyl, anteiso-C17) → Phosphatidylglycerol (14-methyl-hexadecanoyl, anteiso-C17) + phosphate | cytosol | 3.1.3.27 | (WP_000154063.1 or SA67_RS09010) or (SA67_RS18770 or WP_000948651.1) | -
anteisoheptadecanoyl-CDPdiacylglycerol-serine O-phosphatidyltransferase | CDP-1,2-dianteisoheptadecanoylglycerol (14-methyl-hexadecanoyl, anteiso-C17) + L-serine → CMP + H+ + Phosphatidylserine (14-methyl-hexadecanoyl, anteiso-C17) | cytosol | 2.7.8.8 | SA67_RS16510 | -